SRR9220802.asm1 (Gibbons-Lab/2021_microbiome_course_data): Amino acid metabolism: Valine, Leucine and Isoleucine biosynthesis
Organism: an organism or community that the file does not name
3 reactions and 3 genes.
The model file names no subsystems; reactions are grouped by the subsystem or pathway that their identifiers have in BiGG, VMH, KEGG or MetaCyc, so a group may be only a fragment of its pathway.

- 2-(alpha-Hydroxyethyl)thiamine diphosphate + Pyruvate → (S)-2-Acetolactate + Thiamine diphosphate in the cytosol. Acetolactate synthase (step 2), encoded by k141_10_260 or k141_10_261.
- (S)-2-Aceto-2-hydroxybutanoate → (R)-3-Hydroxy-3-methyl-2-oxopentanoate in the cytosol. Ketol-acid reductoisomerase, encoded by k141_26_105.
- (R)-3-Hydroxy-3-methyl-2-oxopentanoate + H+ + NADPH → (R)-2,3-Dihydroxy-3-methylpentanoate + NADP+ in the cytosol. Ketol-acid reductoisomerase, (R)-2,3-Dihydroxy-3-methylpentanoate forming, encoded by k141_26_105.

Genes: k141_10_260, k141_10_261, k141_26_105